oleate biosynthesis IV (anaerobic) in an organism or community that the file does not name
Subsystem of Generated from BioCyc Pathway/Genome Database (SystemsBioinformatics/pub-data), a genome-scale metabolic model of an organism or community that the file does not name. It holds 6 reactions and 10 genes.
The model file names no subsystems; reactions are grouped by the subsystem or pathway that their identifiers have in BiGG, VMH, KEGG or MetaCyc, so a group may be only a fragment of its pathway.

- a (3Z)-dodec-3-enoyl-[acp] + a malonyl-[acp] + H+ <=> a (5Z)-3-oxo-tetradec-5-enoyl-[acp] + a soluble [acyl-carrier protein] + CO2 in the CCO-CYTOSOL. RXN-16615 (EC 2.3.1.41, 2.3.1.179), encoded by (BP2439) or (BP2443).
- a (5Z)-tetradec-5-enoyl-[acp] + a malonyl-[acp] + H+ <=> a (7Z)-3-oxo-hexadec-7-enoyl-[acp] + a soluble [acyl-carrier protein] + CO2 in the CCO-CYTOSOL. RXN-16621 (EC 2.3.1.41, 2.3.1.179), encoded by (BP2439) or (BP2443).
- a (7Z)-3-oxo-hexadec-7-enoyl-[acp] + NADPH + H+ => a (3R,7Z)-3-hydroxy-hexadec-7-enoyl-[acp] + NADP+ in the CCO-CYTOSOL. RXN-16622 (EC 1.1.1.100), encoded by (BP2094) or (BP0466) or (BP1128) or (BP1150) or (BP1672) or (BP1785) or (BP2441) or (BP2554).
- a (3R,5Z)-3-hydroxy-tetradec-5-enoyl-[acp] + NADP+ <=> a (5Z)-3-oxo-tetradec-5-enoyl-[acp] + NADPH + H+ in the CCO-CYTOSOL. RXN-16616 (EC 1.1.1.100), encoded by (BP2094) or (BP0466) or (BP1128) or (BP1150) or (BP1672) or (BP1785) or (BP2441) or (BP2554).
- a (7Z)-hexadec-7-enoyl-[acp] + a malonyl-[acp] + H+ => a (9Z)-3-oxo-octadec-9-enoyl-[acp] + a soluble [acyl-carrier protein] + CO2 in the CCO-CYTOSOL. RXN-16625 (EC 2.3.1.41, 2.3.1.179), encoded by (BP2439) or (BP2443).
- a (9Z)-3-oxo-octadec-9-enoyl-[acp] + NADPH + H+ => a (3R,9Z)-3-hydroxy-octadec-9-enoyl-[acp] + NADP+ in the CCO-CYTOSOL. RXN-16626 (EC 1.1.1.100), encoded by (BP2094) or (BP0466) or (BP1128) or (BP1150) or (BP1672) or (BP1785) or (BP2441) or (BP2554).

Genes: BP2439, BP2443, BP2094, BP0466, BP1128, BP1150, BP1672, BP1785, BP2441, BP2554